Reactions with no subsystem in Phascolarctobacterium faecium
Subsystem of 33025.13 (emmamglass/ProbioticsAndWomensHealth), a genome-scale metabolic model of Phascolarctobacterium faecium. It holds 96 reactions and 105 genes.
Gene identifiers with a prefix, such as cbe:Cbei_3076, appear to be sequence matches in KEGG and can belong to other species.

- 2 GTP <-> cdiGMP + 2 PPi + 2 H+ in the cytosol. Pled (EC 2.7.7.65), encoded by cbe:Cbei_3076 or pmat:BBI11_03835 or ele:Elen_1925 or azm:DM194_07610 or psuu:Psuf_074940 or hyo:NNO_1164 or pfac:PFJ30894_00939 or gba:J421_2715 or mmet:MCMEM_0128 or csq:CSCA_1944 or kst:KSMBR1_1896 or tpd:Teth39_1377 or chro:CXB49_21670 or din:Selin_2550 or gpi:GPICK_07395 or mfu:LILAB_34660.
- H2O + cdiGMP <-> 5'-Phosphoguanylyl(3'->5')guanosine + H+ in the cytosol. Phosphodiesterase (Misleading) (EC 3.1.4.52), encoded by gxl:H845_206 or kna:B0W47_00985 or van:VAA_03252 or cko:CKO_00437.
- H2O + 2 NAD + L-Histidinol <-> 2 NADH + 3 H+ + L-Histidine in the cytosol. Histidinol dehydrogenase (EC 1.1.1.23), encoded by pfac:PFJ30894_00665.
- 0.5 L-Alanine + 0.25 L-Arginine + 0.5 L-Asparagine + 0.5 L-Aspartate + 0.05 L-Cysteine + 0.25 L-Glutamine + 0.5 L-Glutamate + 0.5 Glycine + 0.05 L-Histidine + 0.5 L-Isoleucine + 0.5 L-Leucine + 0.5 L-Lysine + 0.25 L-Methionine + 0.5 L-Phenylalanine + 0.25 L-Proline + 0.5 L-Serine + 0.5 L-Threonine + 0.05 L-Tryptophan + 0.25 L-Tyrosine + 0.5 L-Valine + H2O + 20 ATP -> Protein biosynthesis + 20 ADP + 20 Phosphate in the cytosol. Protein biosynthesis, no gene assigned.
- 0.4 Protein biosynthesis + 0.15 RNA transcription + 0.05 DNA replication + 0.05 Lipid + 0.2 Cell Wall polymer + 0.2 Cofactor Pool + 20 H2O + 20 ATP -> Biomass + 20 ADP + 20 Phosphate in the cytosol. Biomass Reaction, no gene assigned.
- N-Acetylmuramoyl-Ala + H2O <-> N-Acetyl-D-muramoate + L-Alanine in the cytosol. N-Acetylmuramoyl-Ala amidohydrolase (EC 3.5.1.28), encoded by btf:YBT020_26085 or bsm:BSM4216_3387 or cth:Cthe_0605 or pfac:PFJ30894_01925 or pfac:PFJ30894_01876 or pbv:AR543_06295 or cpo:COPRO5265_1143 or tpz:Tph_c02620 or beo:BEH_23140 or mfun:GXM21_06390 or aar:Acear_1587 or pfac:PFJ30894_02267 or pmw:B2K_16365 or drm:Dred_1228.
- tRNA with a 3' cytidine + CTP <-> tRNA with a 3' CC + PPi + H+ in the cytosol. CTP:tRNA cytidylyltransferase (EC 2.7.7.72), encoded by afn:Acfer_1820.
- tRNA with a 3' CC + ATP <-> tRNA with a 3' CCA end + PPi + H+ in the cytosol. ATP:tRNA adenylyltransferase (EC 2.7.7.72), encoded by afn:Acfer_1820.
- [Protein]-L-serine + UDP-N-acetylglucosamine <-> [Protein]-3-O-(N-acetyl-D-glucosaminyl)-L-serine + UDP in the cytosol. UDP-N-acetyl-D-glucosamine:protein-O-beta-N-acetyl-D-glucosaminyl transferase (EC 2.4.1.255), encoded by bhz:ACR54_02708.
- 2 H+ + 2 Reducedferredoxin <-> H2 + 2 Oxidizedferredoxin in the cytosol. (FeFe)-hydrogenase (EC 1.12.7.2, 1.12.99.-), encoded by pca:Pcar_2502 or hor:Hore_02090 or hti:HTIA_2019 or nth:Nther_0884 or gpi:GPICK_03890.
- Succinyl-CoA + CO2 + H+ + Reducedferredoxin <-> CoA + 2-Oxoglutarate + Oxidizedferredoxin in the cytosol. 2-oxoglutarate synthase (EC 1.2.7.3), encoded by pfac:PFJ30894_00074 or pfac:PFJ30894_00229 or pfac:PFJ30894_00231 or pfac:PFJ30894_00230 or pfac:PFJ30894_02297 or pfac:PFJ30894_00073 or pfac:PFJ30894_00232.
- O2 + Phenylacetyl-CoA + H2 <-> 1,2-Dihydroxy-1,2-dihydrophenylacetyl-CoA in the cytosol. Phenylacetyl-CoA oxygenase/reductase, no gene assigned.
- 1,2-Dihydroxy-1,2-dihydrophenylacetyl-CoA + 2 H2O + CoA <-> Acetyl-CoA + H+ + (3S)-3-Hydroxyadipyl-CoA + H2 in the cytosol. 1,2-Dihydroxy-1,2-dihydrophenylacetyl-CoA Hydratase/Isomerase/Ketothiolase complex, no gene assigned.
- L-2-Amino-4-(hydroxymethylphosphinyl)butanoate + Acetyl-CoA <-> N-Acetylphinothricin + CoA + H+ in the cytosol. acetyl-CoA:phosphinothricin N-acetyltransferase (EC 2.3.1.183), encoded by ag:CAA35093.
- 16 NADPH + Acetyl-CoA + 23 H+ + 8 Malonyl-CoA -> ocdca + 7 H2O + 16 NADP + 9 CoA + 8 CO2 in the cytosol. B-Ketoacyl Synthetase (Octadecanoate), no gene assigned.
- 1-octadecanoyl-sn-glycerol 3-phosphate + H2O <-> H+ + Glycerol-3-phosphate + ocdca in the cytosol. Lysophospholipase L1 (2-acylglycerophosphotidate, n-C18:0) (periplasm) (EC 3.1.1.5), no gene assigned.
- 2-hexadecanoyl-sn-glycerol 3-phosphate + H2O <-> 2 H+ + Glycerol-3-phosphate + Palmitate in the cytosol. Lysophospholipase L2 (2-acylglycerophosphotidate, n-C16:0) (EC 3.1.1.5), no gene assigned.
- Glycerol-3-phosphate + Myristoyl-ACP <-> 1-tetradecanoyl-sn-glycerol 3-phosphate + ACP in the cytosol. glycerol-3-phosphate acyltransferase (C14:0) (EC 2.3.1.15), no gene assigned.
- 1-tetradecanoyl-sn-glycerol 3-phosphate + H+ + Myristoyl-ACP <-> 1,2-ditetradecanoyl-sn-glycerol 3-phosphate + ACP in the cytosol. 1-tetradecanoyl-sn-glycerol 3-phosphate O-acyltransferase (n-C14:0) (EC 2.3.1.51), no gene assigned.
- CDP-1,2-ditetradecanoylglycerol + H2O <-> 1,2-ditetradecanoyl-sn-glycerol 3-phosphate + CMP + H+ in the cytosol. CDP-Diacylglycerol pyrophostatase (n-C14:0) (EC 3.6.1.26), no gene assigned.
- ATP + 1,2-Diacyl-sn-glycerol ditetradecanoyl <-> ADP + 1,2-ditetradecanoyl-sn-glycerol 3-phosphate in the cytosol. diacylglycerol kinase (n-C14:0) (EC 2.7.1.107), no gene assigned.
- Glycerol-3-phosphate + CDP-1,2-dihexadecanoylglycerol <-> Phosphatidylglycerophosphate dihexadecanoyl + CMP in the cytosol. Phosphatidylglycerol synthase (n-C16:0) (EC 2.7.8.5), no gene assigned.
- 0.005 Phosphatidylglycerophosphate ditetradecanoyl + 0.005 Phosphatidylglycerophosphate dihexadecanoyl + 0.005 Phosphatidylglycerol dioctadecanoyl + 0.005 Diglucosyl-1,2 dipalmitoylglycerol + 0.005 Diglucosyl-1,2 dimyristoylglycerol + 0.005 Monoglucosyl-1,2 dipalmitoylglycerol + 0.005 Monoglucosyl-1,2 dimyristoylglycerol -> Lipid in the cytosol. Lipid composition, no gene assigned.
- Glycerol-3-phosphate + CDP-1,2-ditetradecanoylglycerol <-> Phosphatidylglycerophosphate ditetradecanoyl + CMP in the cytosol. Phosphatidylglycerol synthase (n-C14:0) (EC 2.7.8.5), no gene assigned.
- H2O + 1,2-dihexadecanoyl-sn-glycerol 3-phosphate <-> H+ + Palmitate + 2-hexadecanoyl-sn-glycerol 3-phosphate in the cytosol. Phospholipase A1 (phosphatidate, n-C16:0) (periplasm) (EC 3.1.1.32), no gene assigned.
- H2O + 1,2-dioctadecanoyl-sn-glycerol 3-phosphate <-> 2 H+ + ocdca + 1-octadecanoyl-sn-glycerol 3-phosphate in the cytosol. Phospholipase A2 (phosphatidate, n-C18:0) (periplasm) (EC 3.1.1.4), no gene assigned.
- 13 NADPH + Acetyl-CoA + 19 H+ + 7 Malonyl-CoA <-> hexadecenoate + 6 H2O + 13 NADP + 8 CoA + 7 CO2 in the cytosol. b-ketoacyl synthetase (n-C16:1), no gene assigned.
- 7 H2O + ATP + 7 NAD + 8 CoA + 6 FAD + hexadecenoate <-> 7 NADH + PPi + AMP + 8 Acetyl-CoA + 8 H+ + 6 FADH2 in the cytosol. Fatty acid oxidation (n-C16:1), no gene assigned.
- 14 NADPH + Acetyl-CoA + 20 H+ + 7 Malonyl-CoA -> 6 H2O + 14 NADP + 8 CoA + 7 CO2 + Palmitate in the cytosol. B-Ketoacyl Synthetase (Palmitate, N-C16:0), no gene assigned.
- 0.005 BIOT + 0.005 PAN + 0.005 Pyridoxol + 0.005 Folate + 0.005 Nicotinamide + 0.005 ABEE + 0.005 Riboflavin + 0.005 Thiamin + 0.005 Co2+ + 0.005 Mn2+ + 0.005 Mg + 0.005 Na+ + 0.005 Ca2+ + 0.005 Fe2+ + 0.005 K+ + 0.005 Cl- + 0.005 Acetyl-CoA + 0.0005 CoA + 0.0005 FAD + 0.005 NAD + 0.005 NADH + 0.005 NADP + 0.005 NADPH + 0.005 ATP + 0.005 ADP + 0.5 Phosphate + 0.005 PPi + 0.005 GTP + 0.005 GDP -> Cofactor Pool in the cytosol. Cofactor Pool, no gene assigned.
- Hexadecenoyl-CoA + 7 H2O + 7 NAD + NADPH + 7 O2 + 7 CoA <-> 7 NADH + NADP + 8 Acetyl-CoA + 7 H2O2 + 7 H+ in the cytosol. Fatty acid oxidation (double bond on even num. carbon), peroxisomal, no gene assigned.
- ATP + CoA + hexadecenoate <-> PPi + AMP + Hexadecenoyl-CoA in the cytosol. fatty-acid--CoA ligase (hexadecenoate), peroxisomal, no gene assigned.
- neryl cation <-> alpha-terpinyl cation + H2 in the cytosol. RXN-11281, no gene assigned.
- Isopentenyldiphosphate + DMAPP + H2 <-> PPi + 4 H+ + neryl diphosphate in the cytosol. RXN-11289, no gene assigned.
- neryl diphosphate + 3 H+ <-> neryl cation + PPi in the cytosol. RXN-11280, no gene assigned.
- alpha-terpinyl cation <-> H+ + (-)-beta-Phellandrene in the cytosol. RXN-11287, no gene assigned.
- Cyanoglycoside + H2O <-> Cyanohydrin + D-Glucose in the cytosol. Cyanoglycoside glucohydrolase (EC 3.2.1.21), encoded by noa:BKM31_32915.
- H2S + 3 H2O + NADP <-> Sulfite + NADPH + 5 H+ in the cytosol. Hydrogen Sulfide Nadp Oxidoreductase, encoded by tto:Thethe_01567.
- H2S2O3 + O-Acetyl-L-serine + trdrd <-> Acetate + H+ + Sulfite + L-Cysteine + trdox in the cytosol. O3-Acetyl-L-serine acetate-lyase (adding hydrogen sulfide) (EC 2.5.1.47, 2.5.1.49), encoded by pfla:Pflav_073950 or pfac:PFJ30894_00345.
- Citrate <-> Acetate + Oxaloacetate in the cytosol. Citrate Oxaloacetate-Lyase (Forming Acetate From The Pro-S Carboxymethyl Group Of Citrate) (EC 4.1.3.6), encoded by pfac:PFJ30894_02304 or pfac:PFJ30894_02305 or pfac:PFJ30894_02303.
- Malonate + H+ + Acetyl-ACP <-> Acetate + Malonyl-acyl-carrierprotein- in the cytosol. acetyl-[acyl-carrier-protein]: malonateS-[acyl-carrier-protein]transferase (EC 2.3.1.187), encoded by pfac:PFJ30894_00496.
- H2O + ATP + Selenomethionine <-> Se-Adenosylselenomethionine + Phosphate + PPi + H+ in the cytosol. Atp:L-Selenomethione S-Adenosyltransferase (EC 2.5.1.6), encoded by pfac:PFJ30894_01585.
- 2-Hydroxyethyl-ThPP + Pyruvate <-> (2S)-2-hydroxy-2-methyl-3-oxobutanoate + TPP in the cytosol. (S)-2-Acetolactate pyruvate-lyase (carboxylating) (EC 2.2.1.6), encoded by pfac:PFJ30894_00994 or pfac:PFJ30894_00989 or pfac:PFJ30894_00410.
- 2-Oxobutyrate + 2-Hydroxyethyl-ThPP <-> 2-Aceto-2-hydroxybutanoate + TPP in the cytosol. (S)-2-Aceto-2-hydroxybutanoate pyruvate-lyase (carboxylating) (EC 2.2.1.6), encoded by pfac:PFJ30894_00994 or pfac:PFJ30894_00989 or pfac:PFJ30894_00410.
- Pyruvate + 2-Hydroxyethyl-ThPP <-> TPP + ALCTT in the cytosol. 2-Acetolactate pyruvate-lyase (carboxylating) (EC 2.2.1.6), encoded by pfac:PFJ30894_00994 or pfac:PFJ30894_00989 or pfac:PFJ30894_00410.
- Methanol + H2O2 -> 2 H2O + Formaldehyde in the cytosol. Methanol Hydrogen Peroxide Oxidoreductase (EC 1.11.1.21, 1.11.1.6, 1.11.1.7), encoded by rsa:RSal33209_0845.
- Adenylylselenate + ATP <-> 3'-Phosphoadenylylselenate + ADP + H+ in the cytosol. ATP:adenylylsulfate 3'-phosphotransferase (EC 2.7.1.25), encoded by nde:NIDE0411 or bsym:CIT39_26695 or aol:S58_11700 or gak:X907_2153 or rpc:RPC_4017.
- tRNA uridine + C15812 + ATP <-> tRNA containing s2U + C15811 + PPi + AMP in the cytosol. [enzyme]-S-sulfanylcysteine:tRNA-uridine sulfurtransferase(ATP-hydrolysing) (EC 2.8.1.4), encoded by rxy:Rxyl_1354 or pfac:PFJ30894_00347.
- Base Q + tRNA guanine <-> tRNA queuine + Guanine in the cytosol. tRNA-guanine:queuine tRNA-ribosyltransferase (EC 2.4.2.29), encoded by pfac:PFJ30894_01361 or psf:PSE_3210.
- Holo-[carboxylase] + ATP + H2CO3 <-> Carboxybiotin-carboxyl-carrier protein + ADP + Phosphate + H+ in the cytosol. biotin carboxylase (EC 6.3.4.14), encoded by hpel:HZS54_22175.
- dTDPglucose <-> dTDP-galactose in the cytosol. dTDPglucose 4-epimerase (EC 5.1.3.2), encoded by pfac:PFJ30894_01527 or pfac:PFJ30894_02339.
- Adenosine 3-5-bisphosphate + H2O -> Phosphate + AMP in the cytosol. 3'(2'),5'-BISPHOSPHATE-NUCLEOTIDASE-RXN (EC 3.1.3.7), encoded by dal:Dalk_2742 or pfac:PFJ30894_00899 or brw:GOP56_11460 or pfac:PFJ30894_01687 or pfac:PFJ30894_00571 or pfac:PFJ30894_01572 or tpt:Tpet_1197.
- Se-Adenosylselenohomocysteine + H2O <-> Selenohomocysteine + Adenosine in the cytosol. Se-Adenosylselenohomocysteine hydrolase (EC 3.3.1.1), encoded by pfac:PFJ30894_01662.
- kdo2-lipid a + Undecaprenyl phosphate alpha-L-Ara4N <-> alpha-Kdo-(2->4)-alpha-Kdo-(2->6)-[4-P-L-Ara4N]-lipid A + (2Z,6Z,10Z,14Z,18Z,22Z,26Z,30Z,34E,38E)-3,7,11,15,19,23,27,31,35,39,43-undecamethyltetratetraconta-2,6,10,14,18,22,26,30,34,38,42-undecaen-1-yl phosphate in the cytosol. 4-amino-4-deoxy-alpha-L-arabinopyranosyl ditrans,octacis-undecaprenyl phosphate:KDO2-lipid A 4-amino-4-deoxy-alpha-L-arabinopyranosyltransferase (EC 2.4.2.43), encoded by gbm:Gbem_2984 or geo:Geob_1553.
- (2Z,6Z,10Z,14Z,18Z,22Z,26Z,30Z,34E,38E)-3,7,11,15,19,23,27,31,35,39,43-undecamethyltetratetraconta-2,6,10,14,18,22,26,30,34,38,42-undecaen-1-yl phosphate + UDP-glucose <-> alpha-D-Glucopyranosyl-diphospho-ditrans,octacis-undecaprenol + UMP in the cytosol. UDP-glucose:ditrans,octacis-undecaprenyl-phosphate glucose phosphotransferase (EC 2.7.8.31), encoded by nim:W01_08590 or pbor:BSF38_00473 or xtw:AB672_04655.
- Lipid IV(A) + Undecaprenyl phosphate alpha-L-Ara4N <-> Lipid IIA + (2Z,6Z,10Z,14Z,18Z,22Z,26Z,30Z,34E,38E)-3,7,11,15,19,23,27,31,35,39,43-undecamethyltetratetraconta-2,6,10,14,18,22,26,30,34,38,42-undecaen-1-yl phosphate in the cytosol. Undecaprenyl Phosphate-Alpha-L-Ara4N Transferase (EC 2.4.2.43), encoded by gbm:Gbem_2984 or geo:Geob_1553.
- kdo2-lipid iva + Undecaprenyl phosphate alpha-L-Ara4N <-> 4'-alpha-L-Ara4N-alpha-KDO-(2->4)-alpha-KDO-(2->6)-lipid IVA + (2Z,6Z,10Z,14Z,18Z,22Z,26Z,30Z,34E,38E)-3,7,11,15,19,23,27,31,35,39,43-undecamethyltetratetraconta-2,6,10,14,18,22,26,30,34,38,42-undecaen-1-yl phosphate in the cytosol. Undecaprenyl Phosphate-Alpha-L-Ara4N Transferase (EC 2.4.2.43), encoded by gbm:Gbem_2984 or geo:Geob_1553.
- ATP + N-Acetyl-beta-D-glucosamine <-> 2-acetamido-2-deoxy-1-O-phosphonato-alpha-D-glucopyranose + ADP + H+ in the cytosol. ATP:N-acetyl-D-glucosamine 1-phosphotransferase (EC 2.7.1.162), encoded by aak:AA2016_0761 or mro:MROS_1678.
- Monocarboxylic acid amide + H2O <-> Carboxylic acid + NH3 in the cytosol. Monocarboxylic acid amide amidohydrolase (EC 3.5.1.4), encoded by lagg:B0E33_10030 or pfac:PFJ30894_00080 or vei:Veis_0353.
- Aldoxime <-> R-CN + H2O in the cytosol. Acetaldehyde oxime hydro-lyase (EC 4.99.1.5), encoded by noh:G5V57_16060.
- D-Glc-beta-(1->4)-Glc-alpha-1-diphospho-ditrans,octacis-undecaprenol + GDP-mannose <-> D-Man-alpha-(1->3)-D-Glc-beta-(1->4)-D-Glc-alpha-1-diphospho-ditrans,octacis-undecaprenol + GDP in the cytosol. GDP-mannose:D-Glc-beta-(1->4)-Glc-alpha-1-diphospho-ditrans,octacis-undecaprenol 3-alpha-mannosyltransferase (EC 2.4.1.252), encoded by fes:HER31_17020.
- H2O + NAD + UDP-glucose -> NADH + 4 H+ + UDPglucuronate in the cytosol. Udp Glucose Nad 6 Oxidoreductase, encoded by lrm:LRC_01090 or sst:SSUST3_0748.
- N-Acetyl-beta-D-galactosaminyl-(1->4)-beta-D- glucuronosylproteoglycan + UDPglucuronate <-> beta-D-Glucuronosyl-(1->3)-N-acetyl-beta-D-galactosaminyl-(1->4)- beta-D-glucuronosylproteoglycan + UDP in the cytosol. Alpha-D-Glucuronate:N-Acetyl-Beta-D-Galactosaminyl-(1->4)-Beta-D-Glucuronosyl-Proteoglycan 3-Beta-Glucuronosyltransferase (EC 2.4.1.226), encoded by this:HZT40_01845.
- Lipoamide + H+ + 3-Methyl-2-oxobutanoate -> S-(2-Methylpropionyl)-dihydrolipoamide + CO2 in the cytosol. 3-Methyl-2-Oxobutanoate:Lipoamide Oxidoreductase(Decarboxylating And Acceptor-2-Methylpropanoylating) (EC 1.2.4.4), encoded by sta:STHERM_c19760 or stq:Spith_2022.
- 2-Oxo-3-methylvalerate + H+ + Lipoamide <-> S-(2-Methylbutanoyl)-dihydrolipoamide + CO2 in the cytosol. 2-oxoisovalerate dehydrogenase, putative / 3-methyl-2-oxobutanoate dehydrogenase, putative / branched-chain alpha-keto acid dehydrogenase E1 alpha subunit, putative (EC 1.2.4.4), encoded by sta:STHERM_c19760 or stq:Spith_2022.
- 4a-Hydroxytetrahydrobiopterin <-> Dihydrobiopterin + H2O in the cytosol. 4a-hydroxytetrahydrobiopterin hydro-lyase (EC 4.2.1.96), encoded by cart:PA27867_1125.
- 2-Propyn-1-al + H2O + NAD <-> Propynoate + NADH + 2 H+ in the cytosol. 2-Propyn-1-al:NAD+ oxidoreductase (EC 1.2.1.3), encoded by pfac:PFJ30894_02036.
- 3alpha,7alpha-Dihydroxy-5beta-cholestan-26-al + H2O + NAD <-> 3alpha,7alpha-Dihydroxy-5beta-cholestanate + NADH + 2 H+ in the cytosol. 3alpha,7alpha-Dihydroxy-5beta-cholestan-26-al:NAD+ oxidoreductase (EC 1.2.1.3), encoded by pfac:PFJ30894_02036.
- D-Glucuronyl-N-acetyl-1,3-beta-D-galactosaminylproteoglycan + UDP-N-acetyl-D-galactosamine <-> N-Acetyl-beta-D-galactosaminyl-1,4-beta-D-glucuronyl-N-acetyl-1,3- beta-D-galactosaminylproteoglycan + UDP in the cytosol. Udp-N-Acetyl-D-Galactosamine:D-Glucuronyl-N-Acetyl-1,3-Beta-D-Galactosaminylproteoglycan Beta-1,4-N-Acetylgalactosaminyltransferase (EC 2.4.1.175), encoded by this:HZT40_01845.
- Vitamin K + NADH + H+ <-> Reduced Vitamin K + NAD in the cytosol. NADH:(quinone-acceptor) oxidoreductase (EC 1.6.5.2), encoded by dat:HRM2_16600 or dtu:Dtur_0330.
- NADH + H+ + Oxidized glutathione <-> NAD + 2 GSH in the cytosol. glutathione-disulfide reductase (EC 1.8.1.7), encoded by llm:llmg_2331.
- 1,2-Diacyl-sn-glycerol dihexadecanoyl + UDP-glucose <-> Monoglucosyl-1,2 dipalmitoylglycerol + UDP in the cytosol. palmitoyl-UDP-glucosyltransferase (monoglucosyl), no gene assigned.
- UDP-glucose + Monoglucosyl-1,2 dipalmitoylglycerol <-> Diglucosyl-1,2 dipalmitoylglycerol + UDP in the cytosol. palmitoyl-UDP-glucosyltransferase (diglucosyl), no gene assigned.
- dATP + 0.5 dCTP + TTP + 0.5 dGTP + 4 ATP + H2O -> DNA replication + 4 ADP + 4 Phosphate + PPi in the cytosol. DNA replication, no gene assigned.
- 1,2-Diacyl-sn-glycerol ditetradecanoyl + UDP-glucose <-> Monoglucosyl-1,2 dimyristoylglycerol + UDP in the cytosol. myristoyl-UDP-glucosyltransferase (monoglucosyl), no gene assigned.
- UDP-glucose + Monoglucosyl-1,2 dimyristoylglycerol <-> Diglucosyl-1,2 dimyristoylglycerol + UDP in the cytosol. myristoyl-UDP-glucosyltransferase (diglucosyl), no gene assigned.
- CDP-1,2-dihexadecanoylglycerol + H2O <-> 1,2-dihexadecanoyl-sn-glycerol 3-phosphate + CMP + H+ in the cytosol. CDP-Diacylglycerol pyrophostatase (n-C16:0) (EC 3.6.1.26), no gene assigned.
- ATP + 1,2-Diacyl-sn-glycerol dihexadecanoyl <-> ADP + 1,2-dihexadecanoyl-sn-glycerol 3-phosphate in the cytosol. diacylglycerol kinase (n-C16:0) (EC 2.7.1.107), no gene assigned.
- 3 O2 + 12 H+ + 4 Cytochrome c2+ <-> 6 H2O + 4 Cytochrome c3+ in the cytosol. Ferrocytochrome C Oxygen Oxidoreductase, no gene assigned.
- Mevalonic acid + CTP <-> 5-phosphomevalonate + H+ + CDP in the cytosol. mevalonate kinase (ctp), no gene assigned.
- L-Tyrosine + 3MOP <-> L-Isoleucine + p-hydroxyphenylpyruvate in the cytosol. Aminotransferase, no gene assigned.
- Undecaprenyl-diphospho-N-acetylmuramoyl-(N-acetylglucosamine)-L-alanyl-gamma-D-glutamyl-L-lysyl-D-alanyl-D-alanine + Undecaprenyl-diphospho-N-acetylmuramoyl--N-acetylglucosamine-L-ala-D-glu-meso-2-6-diaminopimeloyl-D-ala-D-ala + 4 ATP + H2O -> generic peptidoglycan (mass) + Bactoprenyl diphosphate + 0.5 D-Alanine + 4 ADP + 4 Phosphate in the cytosol. Peptidoglycan synthesis, no gene assigned.
- 0.05 Teichoic acid + 1.5 generic peptidoglycan (mass) -> Cell Wall polymer in the cytosol. Gram positive cell wall biosynthesis, no gene assigned.
- 3 Na+ [extracellular] + H2O [extracellular] + ATP [cytosol] + 2 K+ [extracellular] <-> 2 K+ [cytosol] + 3 Na+ [cytosol] + ADP [cytosol] + Phosphate [cytosol] + H+ [cytosol]. Sodium Pump (EC 3.6.3.9, 7.2.2.l), no gene assigned.
- NADP + H+ + Fenchyl alcohol <-> NADPH + (R)-(+)-Citronellal in the cytosol. alcohol dehydrogenase [NAD(P)+] (EC 1.1.1.71), no gene assigned.
- (R)-(+)-Citronellal + H2O + NAD <-> Decanoate + NADH in the cytosol. Aldehyde Dehydrogenase [Nad(P)+] (EC 1.2.1.5), no gene assigned.
- N-Acetyl-beta-D-mannosaminyl-1,4-N-acetyl-D- glucosaminyldiphosphoundecaprenol + CDPglycerol -> CMP + Teichoic acid in the cytosol. Teichoic acid biosynthesis, no gene assigned.
- 0.5 CTP + 0.5 UTP + 2 ATP + 0.5 GTP + H2O -> RNA transcription + 2 ADP + 2 Phosphate + PPi in the cytosol. RNA transcription, no gene assigned.
- O2 + 2 H+ + ABEE + NADH-P-OR-NOP <-> H2O + CO2 + p-Aminophenol + NAD(P)+ in the cytosol. 4-Aminobenzoate Hydroxylase (EC 1.14.13.27), no gene assigned.
- 2 O2 + 2 NO + NADH-P-OR-NOP <-> H+ + 2 Nitrate + NAD(P)+ in the cytosol. Nitric Oxide,Nad(P)H:Oxygen Oxidoreductase (EC 1.14.12.17), no gene assigned.
- 3 Nitrite <-> H2O + H+ + Nitrate + 2 NO in the cytosol. Nitrite:Nitrite Oxidoreductase (EC 1.7.6.1), no gene assigned.
- 3 Reduced-flavodoxins + 4 O2 + 2 L-Arginine + 4 H+ <-> 3 Oxidized-flavodoxins + 4 H2O + 2 Citrulline + 2 NO in the cytosol. rxn40643_c (EC 1.14.14.47), no gene assigned.
- 3 H2O + 3 NADPH + Selenide <-> 3 NADP + 10 H+ + Selenite in the cytosol. Hydrogen selenide:NADP+ oxidoreductase (EC 1.8.1.2), no gene assigned.
- cardiolipin tetraoctadecanoyl + H2O <-> 1,2-dioctadecanoyl-sn-glycerol 3-phosphate + Phosphatidylglycerol dioctadecanoyl in the cytosol. cardiolipin hydrolase (periplasm, n-C18:0), no gene assigned.
- 2 Phosphatidylglycerol dioctadecanoyl <-> Glycerol + cardiolipin tetraoctadecanoyl in the cytosol. cardiolipin synthase (periplasmic, n-C18:0), no gene assigned.
- ATP + Glycerol <-> ADP + H+ + DL-Glyceryl 1-phosphate in the cytosol. GLYCEROL-KIN-RXN, no gene assigned.